stigma estolide biosynthesis in Enterococcus faecalis
Subsystem of KB1 (AGStecher/OMM12-Resource), a genome-scale metabolic model of Enterococcus faecalis. It holds 17 reactions.

1. Acyl-CoA:2-acyl-sn-glycerol-3-phosphate O-acyltransferase (rxn06141_c0), EC 2.3.1.51
   Acyl-CoA + 2-Acyl-sn-glycerol 3-phosphate -> H+ + CoA + 1,2-diacyl-sn-glycerol 3-phosphate  (cytosol)

2. 1-tetradecanoyl-sn-glycerol 3-phosphate O-acyltransferase (n-C12:0) (rxn08083_c0), EC 2.3.1.51
   H+ + Dodecanoyl-ACP + 1-dodecanoyl-sn-glycerol 3-phosphate -> ACP + 1,2-didodecanoyl-sn-glycerol 3-phosphate  (cytosol)

3. 1-tetradecanoyl-sn-glycerol 3-phosphate O-acyltransferase (n-C14:0) (rxn08084_c0), EC 2.3.1.51
   H+ + Myristoyl-ACP + 1-tetradecanoyl-sn-glycerol 3-phosphate <-> ACP + 1,2-ditetradecanoyl-sn-glycerol 3-phosphate  (cytosol)

4. 1-tetradec-7-enoyl-sn-glycerol 3-phosphate O-acyltransferase (n-C14:1) (rxn08085_c0), EC 2.3.1.51
   Tetradecenoyl-ACP + 1-tetradec-7-enoyl-sn-glycerol 3-phosphate -> ACP + 1,2-ditetradec-7-enoyl-sn-glycerol 3-phosphate  (cytosol)

5. 1-hexadecanoyl-sn-glycerol 3-phosphate O-acyltransferase (n-C16:0) (rxn08086_c0), EC 2.3.1.51
   Palmitoyl-ACP + 1-hexadecanoyl-sn-glycerol 3-phosphate -> ACP + 1,2-dihexadecanoyl-sn-glycerol 3-phosphate  (cytosol)

6. 1-hexadec-7-enoyl-sn-glycerol 3-phosphate O-acyltransferase (n-C16:1) (rxn08087_c0), EC 2.3.1.51
   Hexadecenoyl-ACP + 1-hexadec-9-enoyl-sn-glycerol 3-phosphate -> ACP + 1,2-dihexadec-9-enoyl-sn-glycerol 3-phosphate  (cytosol)

7. 1-octadecanoyl-sn-glycerol 3-phosphate O-acyltransferase (n-C18:0) (rxn08088_c0), EC 2.3.1.51
   H+ + Octadecanoyl-ACP + 1-octadecanoyl-sn-glycerol 3-phosphate -> ACP + 1,2-dioctadecanoyl-sn-glycerol 3-phosphate  (cytosol)

8. 1-octadec-7-enoyl-sn-glycerol 3-phosphate O-acyltransferase (n-C18:1) (rxn08089_c0), EC 2.3.1.51
   Octadecenoyl-ACP + 1-octadec-11-enoyl-sn-glycerol 3-phosphate -> ACP + 1,2-dioctadec-11-enoyl-sn-glycerol 3-phosphate  (cytosol)

9. palmitoyl-1-acylglycerol-3-phosphate O-acyltransferase (rxn10211_c0), EC 2.3.1.51
   Palmitoyl-CoA + 1-hexadecanoyl-sn-glycerol 3-phosphate -> CoA + 1,2-dihexadecanoyl-sn-glycerol 3-phosphate  (cytosol)

10. myristoyl-1-acylglycerol-3-phosphate O-acyltransferase (rxn10212_c0), EC 2.3.1.51
   H+ + Myristoyl-CoA + 1-tetradecanoyl-sn-glycerol 3-phosphate -> CoA + 1,2-ditetradecanoyl-sn-glycerol 3-phosphate  (cytosol)

11. stearoyl-1-acylglycerol-3-phosphate O-acyltransferase (rxn10213_c0), EC 2.3.1.51
   H+ + 1-octadecanoyl-sn-glycerol 3-phosphate + strcoa -> CoA + 1,2-dioctadecanoyl-sn-glycerol 3-phosphate  (cytosol)

12. isoheptadecanoyl-1-acylglycerol-3-phosphate O-acyltransferase (rxn10214_c0), EC 2.3.1.51
   fa11coa + 1-isoheptadecanoyl-sn-glycerol 3-phosphate -> H+ + CoA + 1,2-diisoheptadecanoyl-sn-glycerol 3-phosphate  (cytosol)

13. anteisoheptadecanoyl-1-acylglycerol-3-phosphate O-acyltransferase (rxn10215_c0), EC 2.3.1.51
   fa12coa + 1-anteisoheptadecanoyl-sn-glycerol 3-phosphate -> H+ + CoA + 1,2-dianteisoheptadecanoyl-sn-glycerol 3-phosphate  (cytosol)

14. isotetradecanoyl-1-acylglycerol-3-phosphate O-acyltransferase (rxn10216_c0), EC 2.3.1.51
   fa1coa + 1-isotetradecanoyl-sn-glycerol 3-phosphate -> H+ + CoA + 1,2-diisotetradecanoyl-sn-glycerol 3-phosphate  (cytosol)

15. isopentadecanoyl-1-acylglycerol-3-phosphate O-acyltransferase (rxn10217_c0), EC 2.3.1.51
   fa3coa + 1-isopentadecanoyl-sn-glycerol 3-phosphate -> H+ + CoA + 1,2-diisopentadecanoyl-sn-glycerol 3-phosphate  (cytosol)

16. anteisopentadecanoyl-1-acylglycerol-3-phosphate O-acyltransferase (rxn10218_c0), EC 2.3.1.51
   fa4coa + 1-anteisopentadecanoyl-sn-glycerol 3-phosphate -> H+ + CoA + 1,2-dianteisopentadecanoyl-sn-glycerol 3-phosphate  (cytosol)

17. isohexadecanoyl-1-acylglycerol-3-phosphate O-acyltransferase (rxn10219_c0), EC 2.3.1.51
   fa6coa + 1-isohexadecanoyl-sn-glycerol 3-phosphate -> H+ + CoA + 1,2-diisohexadecanoyl-sn-glycerol 3-phosphate  (cytosol)